One subsystem of 699036.5 (emmamglass/PATHGENN), a genome-scale metabolic model of Clostridioides difficile CF5: 5 reactions and 17 genes.
The model file names no subsystems; reactions are grouped by the subsystem or pathway that their identifiers have in BiGG, VMH, KEGG or MetaCyc, so a group may be only a fragment of its pathway.
The model names genes by KEGG entries, such as bcir:C2I06_15950. These are probably homologs, not this organism's own genes.

reaction | equation | compartment | EC | gene rule | PMID
rxn07486 | L-Ascorbate + Protein N-pros-phosphohistidine <=> L-Ascorbate 6-phosphate + Protein histidine | cytosol | 2.7.1.69 | bcir:C2I06_15950 or cdf:CD630_36300 or dpm:FNV33_02195 or sga:GALLO_2114 or pih:UB51_09680 or cdf:CD630_25550 or stb:SGPB_1907 or cdf:CD630_36290 or crn:CAR_c15250 or jpo:G7058_03720 or cck:Ccar_06570 or cdc:CD196_2392 | -
L-Galactose:Nad+ 1-Oxidoreductase | L-Galactose + NAD <=> L-Galactono-1,4-lactone + NADH + H+ | cytosol | 1.1.1.122, 1.1.1.316 | pmai:CF386_09425 or rxy:Rxyl_3006 or pbk:Back11_08380 | -
D-Glucuronolactone:NAD+ oxidoreductase | Glucurone + 2 H2O + NAD <=> D-Glucarate + NADH + 3 H+ | cytosol | 1.2.1.3 | cdc:CD196_2070 | -
5-Dehydro-4-deoxy-D-glucarate tartronate-semialdehyde-lyase | 5-Dehydro-4-deoxy-D-glucarate <=> Tartronate semialdehyde + Pyruvate | cytosol | 4.1.2.20 | cdc:CD196_1881 | -
rxn02346 | Pyruvate + Tartronate semialdehyde <=> 2-Dehydro-3-deoxy-D-glucarate | cytosol | 4.1.2.20 | cdc:CD196_1881 | -

Genes: bcir:C2I06_15950, cdf:CD630_36300, dpm:FNV33_02195, sga:GALLO_2114, pih:UB51_09680, cdf:CD630_25550, stb:SGPB_1907, cdf:CD630_36290, crn:CAR_c15250, jpo:G7058_03720, cck:Ccar_06570, cdc:CD196_2392, pmai:CF386_09425, rxy:Rxyl_3006, pbk:Back11_08380, cdc:CD196_2070, cdc:CD196_1881

Subsystem: Ascorbate and aldarate metabolism